Pyruvate metabolism in an organism or community that the file does not name
Subsystem of NT5007 (franciscozorrilla/melanie_screen_GEMs), a genome-scale metabolic model of an organism or community that the file does not name. It holds 12 reactions and 6 genes.
The model file names no subsystems; reactions are grouped by the subsystem or pathway that their identifiers have in BiGG, VMH, KEGG or MetaCyc, so a group may be only a fragment of its pathway.

1. Acetaldehyde dehydrogenase (acetylating) (ACALD), EC 1.2.1.10
   Acetaldehyde + CoA + NAD+ <-> Acetyl-CoA + H+ + NADH  (cytosol)
   Genes: NZ_WBOA01000001_1_2

2. Phosphotransacetylase (PTAr), EC 2.3.1.8
   Acetyl-CoA + Phosphate <-> Acetyl phosphate + CoA  (cytosol)
   Genes: NZ_WBOA01000001_1_259

3. Acetate kinase (ACKr), EC 2.7.2.15
   Acetate + ATP <-> Acetyl phosphate + ADP  (cytosol)
   Genes: NZ_WBOA01000001_1_287

4. Acetyl-CoA synthetase (ACS), EC 6.2.1.1
   Acetate + ATP + CoA -> Acetyl-CoA + AMP + Diphosphate  (cytosol)

5. Aldose reductase (acetol) (ALR3)
   Acetol + H+ + NADPH -> (S)-Propane-1,2-diol + NADP+  (cytosol)

6. D-Lactaldehyde NAD+ oxidoreductase (glutathione-formylating) (LALDO)
   Reduced glutathione + D-Lactaldehyde + NAD+ <-> H+ + (R)-S-Lactoylglutathione + NADH  (cytosol)

7. D-lactate dehydrogenase (LDH_D), EC 1.1.1.28
   D-Lactate + NAD+ <-> H+ + NADH + Pyruvate  (cytosol)
   Genes: NZ_WBOA01000002_1_364

8. Pyruvate flavodoxin oxidoreductase (PFOR), EC 1.2.7.-, 1.2.7.1
   CoA + H+ + Pyruvate + Flavodoxin (oxidized) - obsolete -> Acetyl-CoA + CO2 + Flavodoxin (reduced) - obsolete  (cytosol)

9. Pyruvate synthase (POR5)
   CoA + 2 Flavodoxin semi oxidized + Pyruvate -> Acetyl-CoA + CO2 + 2 Flavodoxin reduced + H+  (cytosol)

10. Pyruvate Oxidase (2) (POX2)
   H+ + H2O + 1.5 O2 + Phosphate + Pyruvate -> Acetyl phosphate + CO2 + 2 Hydrogen peroxide  (cytosol)
   Genes: NZ_WBOA01000002_1_410

11. Sodium transport out via ABC system (NAabcO), EC 3.6.3.15, 3.6.3.7
   ATP [cytosol] + H2O [cytosol] + Sodium [cytosol] -> ADP [cytosol] + H+ [cytosol] + Phosphate [cytosol] + Sodium [extracellular space]
   Genes: NZ_WBOA01000001_1_63

12. Oxaloacetate decarboxylase sodium pump (OAADCS)
   H+ [cytosol] + 2 Sodium [cytosol] + Oxaloacetate [cytosol] -> CO2 [cytosol] + Pyruvate [cytosol] + 2 Sodium [periplasm]